Pseudomonas_mandelii (AuReMe/HoloInteract): coenzyme A biosynthesis I (prokaryotic)
Organism: Pseudomonas mandelii
4 reactions and 3 genes.

- (R)-4'-phosphopantothenate + L-cysteine + CTP => (R)-4'-phosphopantothenoyl-L-cysteine + diphosphate + CMP + H+ in the cytosol. bifunctional phosphopantothenoylcysteine decarboxylase/phosphopantothenate--cysteine ligase CoaBC, encoded by K3369_RS00110.
- H+ + (R)-4'-phosphopantothenoyl-L-cysteine => 4'-phosphopantetheine + CO2 in the cytosol. bifunctional phosphopantothenoylcysteine decarboxylase/phosphopantothenate--cysteine ligase CoaBC, encoded by K3369_RS00110.
- H+ + 4'-phosphopantetheine + ATP => 3'-dephospho-CoA + diphosphate in the cytosol. pantetheine-phosphate adenylyltransferase, encoded by K3369_RS29865.
- 3'-dephospho-CoA + ATP => CoA + ADP + H+ in the cytosol. dephospho-CoA kinase, encoded by K3369_RS26895.

Genes: K3369_RS26895, K3369_RS00110, K3369_RS29865